One subsystem of Path2Models BMID000000140750, a genome-scale metabolic model of Methanosalsum zhilinae (strain DSM 4017 / NBRC 107636 / OCM 62 / WeN5): 1 reaction and 1 gene.
The model assigns no subsystems; reactions are grouped by the KEGG pathway of their KEGG reaction, so a group may be only a fragment of its pathway. Arrows are two-way because the pipeline did not curate directions.

reaction | equation | compartment | EC | gene rule | PMID
benzene,NADH:oxygene 1,2-oxidoreductase | H(+) + NADH(2-) + benzene + dioxygen ⇌ cis-1,2-dihydrobenzene-1,2-diol + NAD(+) | intracellular | 1.14.12.3 | MZHIL_RS09860 [Mzhil_1963] | -

Subsystem: Chlorocyclohexane and chlorobenzene degradation